Generated by homology with MetaCyc database (JunGeng/Microbiota-D3): N10-formyl-tetrahydrofolate biosynthesis
Organism: Limosilactobacillus fermentum IFO 3956
4 reactions and 3 genes.

- L-serine + H4PteGlun <-> glycine + (-)CH2H4folate + H2O in the system. serine hydroxymethyltransferase;5,10-methylenetetrahydrofolate:glycine hydroxymethyltransferase (EC 2.1.2.1), encoded by WP_012390916.1.
- dUMP + (-)CH2H4folate -> DIHYDROFOLATE-GLU-N + dTMP in the system. dTMP synthase;thymidylate synthase;5,10-methylenetetrahydrofolate:dUMP C-methyltransferase (EC 2.1.1.45), encoded by FA028_RS06715.
- (-)CH2H4folate + NADP+ <-> 5-10-METHENYL-THF-GLU-N + NADPH in the system. NADP-dependent methylene tetrahydrofolate dehydrogenase;NADP+-dependent methylenetetrahydrofolate dehydrogenase;NADP-dependent methylenetetrahydrofolate dehydrogenase;5,10-methylenetetrahydrofolate:NADP+ oxidoreductase (EC 1.5.1.5), encoded by folD.
- 5-10-METHENYL-THF-GLU-N + H2O <-> FORMYL-THF-GLU-N + H+ in the system. methenyl tetrahydrofolate cyclohydrolase;methenyltetrahydrofolate cyclohydrolase;5,10-methenyltetrahydrofolate 5-hydrolase (decyclizing);5,10-methenyl-tetrahydropteroyl-[gamma-Glu] 5-hydrolase (decyclizing) (EC 3.5.4.9), encoded by folD.

Genes: WP_012390916.1, FA028_RS06715, folD